29391.22 (emmamglass/ProbioticsAndWomensHealth): Metabolism of xenobiotics by cytochrome P450
Organism: Gemella morbillorum
20 reactions and 2 genes.
The model file names no subsystems; reactions are grouped by the subsystem or pathway that their identifiers have in BiGG, VMH, KEGG or MetaCyc, so a group may be only a fragment of its pathway.
The model names genes by KEGG entries, such as sas:SAS0873. These are probably homologs, not this organism's own genes.

- 2,3-Epoxyaflatoxin B1 + GSH ⇌ Aflatoxin B1exo-8,9-epoxide-GSH in the cytosol. glutathione-S-transferase (EC 2.5.1.18), encoded by sas:SAS0873.
- 2,2-Dichlorooxirane + GSH ⇌ 2-(S-Glutathionyl)acetyl chloride + Cl- + H+ in the cytosol. 1,1-Dichloroethylene-Epoxide:Glutathione S-(Chloroepoxyethyl)Transferase [2-(S-Glutathionyl)Acetyl-Chloride-Forming] (EC 2.5.1.18), encoded by sas:SAS0873.
- TCE + GSH ⇌ DCVG + H+ + Cl- in the cytosol. Trichloroethene:Glutathione S-(1,2-Dichlorovinyl)Transferase (EC 2.5.1.18), encoded by sas:SAS0873.
- GSH + 2-(S-Glutathionyl)acetyl chloride ⇌ 2-(S-Glutathionyl)acetyl glutathione + H+ + Cl- in the cytosol. 2-(S-Glutathionyl)Acetyl-Chloride:Glutathione 2-(S-Glutathionyl)Acetyltransferase (EC 2.5.1.18), encoded by sas:SAS0873.
- Chloroacetyl chloride + GSH ⇌ S-(2-Chloroacetyl)glutathione + H+ + Cl- in the cytosol. Chloroacetyl-Chloride:Glutathione S-Chloroacetyltransferase (EC 2.5.1.18), encoded by sas:SAS0873.
- 1-Nitronaphthalene-5,6-oxide + GSH ⇌ 1-Nitro-5-hydroxy-6-glutathionyl-5,6-dihydronaphthalene in the cytosol. 1-Nitro-5-Hydroxy-6-Glutathionyl-5,6-Dihydronaphthalene Glutathione-Lyase (Epoxide-Forming) (EC 2.5.1.18), encoded by sas:SAS0873.
- 1-Nitronaphthalene-7,8-oxide + GSH ⇌ 1-Nitro-7-hydroxy-8-glutathionyl-7,8-dihydronaphthalene in the cytosol. 1-Nitro-7-Hydroxy-8-Glutathionyl-7,8-Dihydronaphthalene Glutathione-Lyase (Epoxide-Forming) (EC 2.5.1.18), encoded by sas:SAS0873.
- Bromobenzene-2,3-oxide + GSH ⇌ 2,3-Dihydro-2-S-glutathionyl-3-hydroxy bromobenzene in the cytosol. 2,3-Dihydro-2-S-Glutathionyl-3-Hydroxy Bromobenzene Glutathione-Lyase (Epoxide-Forming) (EC 2.5.1.18), encoded by sas:SAS0873.
- Benzo[a]pyrene-cis-7,8-dihydrodiol + GSH ⇌ 7,8-Dihydro-7-hydroxy-8-S-glutathionyl-benzo[a]pyrene + H2O in the cytosol. 7,8-dihydro-7-hydroxy-8-S-glutathionyl-benzo[a]pyrene hydrolase (EC 2.5.1.18), encoded by sas:SAS0873.
- (1S,2R)-Naphthalene epoxide + GSH ⇌ (1S)-Hydroxy-(2S)-glutathionyl-1,2-dihydronaphthalene in the cytosol. (1S)-Hydroxy-(2S)-Glutathionyl-1,2-Dihydronaphthalene Glutathione-Lyase (Epoxide-Forming) (EC 2.5.1.18), encoded by sas:SAS0873.
- 2,2-Dichloroacetaldehyde + GSH ⇌ S-(2,2-Dichloro-1-hydroxy)ethyl glutathione in the cytosol. S-(2,2-Dichloro-1-Hydroxy)Ethyl-Glutathione 2,2-Dichloroacetaldehyde-Lyase (Glutathione-Forming) (EC 2.5.1.18), encoded by sas:SAS0873.
- Benzo[a]pyrene-4,5-oxide + GSH ⇌ 4,5-Dihydro-4-hydroxy-5-S-glutathionyl-benzo[a]pyrene in the cytosol. 4,5-Dihydro-4-Hydroxy-5-S-Glutathionyl-Benzo[A]Pyrene Glutathione-Lyase (Epoxide-Forming) (EC 2.5.1.18), encoded by sas:SAS0873.
- 2-Bromoacetaldehyde + GSH ⇌ HBr + S-(Formylmethyl)glutathione + H+ in the cytosol. 2-Bromoacetaldehyde:Glutathione S-(Formylmethyl)Transferase (EC 2.5.1.18), encoded by sas:SAS0873.
- 1,2-Dibromoethane + GSH ⇌ Glutathione episulfonium ion + H+ + 2 HBr in the cytosol. 1,2-Dibromoethane:Glutathione Ethylenetransferase (EC 2.5.1.18), encoded by sas:SAS0873.
- GSH + (1S,2R)-Naphthalene epoxide ⇌ (1R)-Glutathionyl-(2R)-hydroxy-1,2-dihydronaphthalene in the cytosol. (1R)-Glutathionyl-(2R)-Hydroxy-1,2-Dihydronaphthalene Glutathione-Lyase (Epoxide-Forming) (EC 2.5.1.18), encoded by sas:SAS0873.
- Bromobenzene-3,4-oxide + GSH ⇌ 3,4-Dihydro-3-hydroxy-4-S-glutathionyl bromobenzene in the cytosol. 3,4-Dihydro-3-Hydroxy-4-S-Glutathionyl Bromobenzene Glutathione-Lyase (Epoxide-Forming) (EC 2.5.1.18), encoded by sas:SAS0873.
- GSH + 1-Nitronaphthalene-5,6-oxide ⇌ 1-Nitro-5-glutathionyl-6-hydroxy-5,6-dihydronaphthalene in the cytosol. 1-Nitro-5-Glutathionyl-6-Hydroxy-5,6-Dihydronaphthalene Glutathione-Lyase (Epoxide-Forming) (EC 2.5.1.18), encoded by sas:SAS0873.
- (1R,2S)-Naphthalene epoxide + GSH ⇌ (1R)-Hydroxy-(2R)-glutathionyl-1,2-dihydronaphthalene in the cytosol. (1R)-Hydroxy-(2R)-Glutathionyl-1,2-Dihydronaphthalene Glutathione-Lyase (Epoxide-Forming) (EC 2.5.1.18), encoded by sas:SAS0873.
- GSH + 1-Nitronaphthalene-7,8-oxide ⇌ 1-Nitro-7-glutathionyl-8-hydroxy-7,8-dihydronaphthalene in the cytosol. 1-Nitro-7-Glutathionyl-8-Hydroxy-7,8-Dihydronaphthalene Glutathione-Lyase (Epoxide-Forming) (EC 2.5.1.18), encoded by sas:SAS0873.
- Chloral hydrate + NADH + H+ ⇌ Trichloroethanol + H2O + NAD in the cytosol. Trichloroethanol:NAD+ oxidoreductase (EC 1.1.1.1), encoded by lli:uc509_1501.